Transport, periplasmatic in Salmonella enterica subsp enterica serovar Javiana str GA MM04042433 (part 1 of 5)
Subsystem of AGORA2 Salmonella enterica subsp enterica serovar Javiana str GA MM04042433, a genome-scale metabolic model of Salmonella enterica subsp enterica serovar Javiana str GA MM04042433, version 2.01. It holds 1064 reactions.

1. (S)-propane-1,2-diol diffusion extracellular to periplasm
   (S)-propane-1,2-diol [extracellular space] <-> (S)-propane-1,2-diol [periplasm]

2. S-Propane-1,2-diol facilitated transport, periplasmatic
   (S)-propane-1,2-diol [periplasm] <-> (S)-propane-1,2-diol [cytosol]

3. 1,5-Diaminopentane diffusion extracellular to periplasm
   1,5-Diaminopentane [extracellular space] <-> 1,5-Diaminopentane [periplasm]

4. Lysine/Cadaverine antiporter, periplasmatic
   1,5-Diaminopentane [cytosol] + proton [periplasm] + L-lysine [periplasm] <-> 1,5-Diaminopentane [periplasm] + proton [cytosol] + L-lysine [cytosol]

5. L-lysine reversible transport via proton symport, periplasmatic
   proton [periplasm] + L-lysine [periplasm] <-> proton [cytosol] + L-lysine [cytosol]

6. L-lysine transport out via proton antiport (cytoplasm to extracellular), periplasmatic
   proton [periplasm] + L-lysine [cytosol] -> proton [cytosol] + L-lysine [periplasm]

7. L-lysine diffusion extracellular to periplasm
   L-lysine [extracellular space] <-> L-lysine [periplasm]

8. L-lysine transport via ABC system, periplasmatic, EC 3.6.3.21
   ATP [cytosol] + Water [cytosol] + L-lysine [periplasm] -> ADP [cytosol] + proton [cytosol] + L-lysine [cytosol] + hydrogenphosphate [cytosol]

9. 1,5-Diaminopentane (cadaverine) export, periplasmatic
   1,5-Diaminopentane [cytosol] -> 1,5-Diaminopentane [periplasm]

10. 1-hydroxy S-ibuprofen-glucuronide diffusion extracellular to periplasm
   1-hydroxy S-ibuprofen-glucuronide [extracellular space] <-> 1-hydroxy S-ibuprofen-glucuronide [periplasm]

11. Glucuronate transport in via proton symport (in),1-hydroxy S-ibuprofen-glucuronide, periplasmatic
   1-hydroxy S-ibuprofen-glucuronide [periplasm] + proton [periplasm] -> 1-hydroxy S-ibuprofen-glucuronide [cytosol] + proton [cytosol]

12. beta-glucuronidase reaction product export,1-hydroxy S-ibuprofen, periplasmatic
   1-hydroxy S-ibuprofen [cytosol] -> 1-hydroxy S-ibuprofen [periplasm]

13. 1-hydroxy S-ibuprofen diffusion extracellular to periplasm
   1-hydroxy S-ibuprofen [extracellular space] <-> 1-hydroxy S-ibuprofen [periplasm]

14. 1-OH-midazolam-glucuronide diffusion extracellular to periplasm
   1-OH-midazolam-glucuronide [extracellular space] <-> 1-OH-midazolam-glucuronide [periplasm]

15. Glucuronate transport in via proton symport 1-OH-midazolam-glucuronide, periplasmatic
   1-OH-midazolam-glucuronide [periplasm] + proton [periplasm] -> 1-OH-midazolam-glucuronide [cytosol] + proton [cytosol]

16. beta-glucuronidase reaction product export 1-OH-midazolam, periplasmatic
   1-OH-midazolam [cytosol] -> 1-OH-midazolam [periplasm]

17. 1-OH-midazolam diffusion extracellular to periplasm
   1-OH-midazolam [extracellular space] <-> 1-OH-midazolam [periplasm]

18. meso-2,6-Diaminoheptanedioate diffusion extracellular to periplasm
   meso-2,6-Diaminoheptanedioate [extracellular space] <-> meso-2,6-Diaminoheptanedioate [periplasm]

19. meso-2,6-Diaminoheptanedioate transport via proton symport, reversible, periplasmatic
   meso-2,6-Diaminoheptanedioate [periplasm] + proton [periplasm] <-> meso-2,6-Diaminoheptanedioate [cytosol] + proton [cytosol]

20. 2-Dehydro-3-deoxy-D-gluconate diffusion extracellular to periplasm
   2-Dehydro-3-deoxy-D-gluconate [extracellular space] <-> 2-Dehydro-3-deoxy-D-gluconate [periplasm]

21. 2-dehydro-3-deoxy-D-gluconate transport via proton symport, reversible, periplasmatic
   2-Dehydro-3-deoxy-D-gluconate [periplasm] + proton [periplasm] <-> 2-Dehydro-3-deoxy-D-gluconate [cytosol] + proton [cytosol]

22. 2-hydroxy-atorvastatin-acyl-glucuronide diffusion extracellular to periplasm
   2-hydroxy-atorvastatin-acyl-glucuronide [extracellular space] <-> 2-hydroxy-atorvastatin-acyl-glucuronide [periplasm]

23. Glucuronate transport in via proton symport 2-hydroxy-atorvastatin-acyl-glucuronide, periplasmatic
   2-hydroxy-atorvastatin-acyl-glucuronide [periplasm] + proton [periplasm] -> 2-hydroxy-atorvastatin-acyl-glucuronide [cytosol] + proton [cytosol]

24. beta-glucuronidase reaction product export 2-hydroxy-atorvastatin-acid / ortho-hydroxy-atorvastatin acid, periplasmatic
   2-hydroxy-atorvastatin-acid / ortho-hydroxy-atorvastatin acid [cytosol] -> 2-hydroxy-atorvastatin-acid / ortho-hydroxy-atorvastatin acid [periplasm]

25. 2-hydroxy-atorvastatin-acid / ortho-hydroxy-atorvastatin acid diffusion extracellular to periplasm
   2-hydroxy-atorvastatin-acid / ortho-hydroxy-atorvastatin acid [extracellular space] <-> 2-hydroxy-atorvastatin-acid / ortho-hydroxy-atorvastatin acid [periplasm]

26. 2-hydroxy-atorvastatin-lactone-glucuronide diffusion extracellular to periplasm
   2-hydroxy-atorvastatin-lactone-glucuronide [extracellular space] <-> 2-hydroxy-atorvastatin-lactone-glucuronide [periplasm]

27. Glucuronate transport in via proton symport 2-hydroxy-atorvastatin-lactone-glucuronide, periplasmatic
   2-hydroxy-atorvastatin-lactone-glucuronide [periplasm] + proton [periplasm] -> 2-hydroxy-atorvastatin-lactone-glucuronide [cytosol] + proton [cytosol]

28. beta-glucuronidase reaction product export 2-hydroxy-atorvastatin-lactone / ortho-hydroxy-atorvastatin lactone, periplasmatic
   2-hydroxy-atorvastatin-lactone / ortho-hydroxy-atorvastatin lactone [cytosol] -> 2-hydroxy-atorvastatin-lactone / ortho-hydroxy-atorvastatin lactone [periplasm]

29. 2-hydroxy-atorvastatin-lactone / ortho-hydroxy-atorvastatin lactone diffusion extracellular to periplasm
   2-hydroxy-atorvastatin-lactone / ortho-hydroxy-atorvastatin lactone [extracellular space] <-> 2-hydroxy-atorvastatin-lactone / ortho-hydroxy-atorvastatin lactone [periplasm]

30. 2-hydroxy S-ibuprofen-glucuronide diffusion extracellular to periplasm
   2-hydroxy S-ibuprofen-glucuronide [extracellular space] <-> 2-hydroxy S-ibuprofen-glucuronide [periplasm]

31. Glucuronate transport in via proton symport (in),2-hydroxy S-ibuprofen-glucuronide, periplasmatic
   2-hydroxy S-ibuprofen-glucuronide [periplasm] + proton [periplasm] -> 2-hydroxy S-ibuprofen-glucuronide [cytosol] + proton [cytosol]

32. beta-glucuronidase reaction product export,2-hydroxy-S-ibuprofen, periplasmatic
   2-hydroxy-S-ibuprofen [cytosol] -> 2-hydroxy-S-ibuprofen [periplasm]

33. 2-hydroxy-S-ibuprofen diffusion extracellular to periplasm
   2-hydroxy-S-ibuprofen [extracellular space] <-> 2-hydroxy-S-ibuprofen [periplasm]

34. 2-Hydroxy Carbamazepine Glucuronide diffusion extracellular to periplasm
   2-Hydroxy Carbamazepine Glucuronide [extracellular space] <-> 2-Hydroxy Carbamazepine Glucuronide [periplasm]

35. Glucuronate transport in via proton symport 2-Hydroxy Carbamazepine Glucuronide, periplasmatic
   2-Hydroxy Carbamazepine Glucuronide [periplasm] + proton [periplasm] -> 2-Hydroxy Carbamazepine Glucuronide [cytosol] + proton [cytosol]

36. beta-glucuronidase reaction product export 2-Hydroxycarbamazepine, periplasmatic
   2-Hydroxycarbamazepine [cytosol] -> 2-Hydroxycarbamazepine [periplasm]

37. 2-Hydroxycarbamazepine diffusion extracellular to periplasm
   2-Hydroxycarbamazepine [extracellular space] <-> 2-Hydroxycarbamazepine [periplasm]

38. 2-Hydroxymetronidazole Glucuronide diffusion extracellular to periplasm
   2-Hydroxymetronidazole Glucuronide [extracellular space] <-> 2-Hydroxymetronidazole Glucuronide [periplasm]

39. Glucuronate transport in via proton symport 2-Hydroxymetronidazole Glucuronide, periplasmatic
   2-Hydroxymetronidazole Glucuronide [periplasm] + proton [periplasm] -> 2-Hydroxymetronidazole Glucuronide [cytosol] + proton [cytosol]

40. beta-glucuronidase reaction product export 2-Hydroxymetronidazole, periplasmatic
   2-Hydroxymetronidazole [cytosol] -> 2-Hydroxymetronidazole [periplasm]

41. 2-Hydroxymetronidazole diffusion extracellular to periplasm
   2-Hydroxymetronidazole [extracellular space] <-> 2-Hydroxymetronidazole [periplasm]

42. (3,4-dihydroxyphenyl)acetate diffusion extracellular to periplasm
   (3,4-dihydroxyphenyl)acetate [extracellular space] <-> (3,4-dihydroxyphenyl)acetate [periplasm]

43. (3,4-dihydroxyphenyl)acetate transport in via proton symport reversible, periplasmatic
   (3,4-dihydroxyphenyl)acetate [periplasm] + proton [periplasm] <-> (3,4-dihydroxyphenyl)acetate [cytosol] + proton [cytosol]

44. 3-hydroxy S-ibuprofen-glucuronide diffusion extracellular to periplasm
   3-hydroxy S-ibuprofen-glucuronide [extracellular space] <-> 3-hydroxy S-ibuprofen-glucuronide [periplasm]

45. Glucuronate transport in via proton symport (in),3-hydroxy S-ibuprofen-glucuronide, periplasmatic
   3-hydroxy S-ibuprofen-glucuronide [periplasm] + proton [periplasm] -> 3-hydroxy S-ibuprofen-glucuronide [cytosol] + proton [cytosol]

46. beta-glucuronidase reaction product export,3-hydroxy S-ibuprofen, periplasmatic
   3-hydroxy S-ibuprofen [cytosol] -> 3-hydroxy S-ibuprofen [periplasm]

47. 3-hydroxy S-ibuprofen diffusion extracellular to periplasm
   3-hydroxy S-ibuprofen [extracellular space] <-> 3-hydroxy S-ibuprofen [periplasm]

48. 3-Hydroxyphenylacetate diffusion extracellular to periplasm
   3-Hydroxyphenylacetate [extracellular space] <-> 3-Hydroxyphenylacetate [periplasm]

49. 3-Hydroxyphenylacetate transport in via proton symport reversible, periplasmatic
   3-Hydroxyphenylacetate [periplasm] + proton [periplasm] <-> 3-Hydroxyphenylacetate [cytosol] + proton [cytosol]

50. beta-glucuronidase reaction product export 3-methoxy-acetaminophen, periplasmatic
   3-methoxy-acetaminophen [cytosol] -> 3-methoxy-acetaminophen [periplasm]

51. 3-methoxy-acetaminophen diffusion extracellular to periplasm
   3-methoxy-acetaminophen [extracellular space] <-> 3-methoxy-acetaminophen [periplasm]

52. 3-Hydroxy Carbamazepine Glucuronide diffusion extracellular to periplasm
   3-Hydroxy Carbamazepine Glucuronide [extracellular space] <-> 3-Hydroxy Carbamazepine Glucuronide [periplasm]

53. Glucuronate transport in via proton symport 3-Hydroxy Carbamazepine Glucuronide, periplasmatic
   3-Hydroxy Carbamazepine Glucuronide [periplasm] + proton [periplasm] -> 3-Hydroxy Carbamazepine Glucuronide [cytosol] + proton [cytosol]

54. beta-glucuronidase reaction product export 3-Hydroxycarbamazepine, periplasmatic
   3-Hydroxycarbamazepine [cytosol] -> 3-Hydroxycarbamazepine [periplasm]

55. 3-Hydroxycarbamazepine diffusion extracellular to periplasm
   3-Hydroxycarbamazepine [extracellular space] <-> 3-Hydroxycarbamazepine [periplasm]

56. 3-Hydroxydesloratadine Glucuronide diffusion extracellular to periplasm
   3-Hydroxydesloratadine Glucuronide [extracellular space] <-> 3-Hydroxydesloratadine Glucuronide [periplasm]

57. Glucuronate transport in via proton symport 3-Hydroxydesloratadine Glucuronide, periplasmatic
   3-Hydroxydesloratadine Glucuronide [periplasm] + proton [periplasm] -> 3-Hydroxydesloratadine Glucuronide [cytosol] + proton [cytosol]

58. beta-glucuronidase reaction product export 3-Hydroxydesloratadine, periplasmatic
   3-Hydroxydesloratadine [cytosol] -> 3-Hydroxydesloratadine [periplasm]

59. 3-Hydroxydesloratadine diffusion extracellular to periplasm
   3-Hydroxydesloratadine [extracellular space] <-> 3-Hydroxydesloratadine [periplasm]

60. 3-Hydroxy N-Desethylamiodarone Glucuronide (3-Hydroxy_MDEA_Glc) (M15) diffusion extracellular to periplasm
   3-Hydroxy N-Desethylamiodarone Glucuronide (3-Hydroxy_MDEA_Glc) (M15) [extracellular space] <-> 3-Hydroxy N-Desethylamiodarone Glucuronide (3-Hydroxy_MDEA_Glc) (M15) [periplasm]

61. Glucuronate transport in via proton symport 3-Hydroxy N-Desethylamiodarone Glucuronide (3-Hydroxy_MDEA_Glc) (M15), periplasmatic
   3-Hydroxy N-Desethylamiodarone Glucuronide (3-Hydroxy_MDEA_Glc) (M15) [periplasm] + proton [periplasm] -> 3-Hydroxy N-Desethylamiodarone Glucuronide (3-Hydroxy_MDEA_Glc) (M15) [cytosol] + proton [cytosol]

62. beta-glucuronidase reaction product export 3-Hydroxy N-Desethylamiodarone (3-Hydroxy_MDEA) (M8), periplasmatic
   3-Hydroxy N-Desethylamiodarone (3-Hydroxy_MDEA) (M8) [cytosol] -> 3-Hydroxy N-Desethylamiodarone (3-Hydroxy_MDEA) (M8) [periplasm]

63. 3-Hydroxy N-Desethylamiodarone (3-Hydroxy_MDEA) (M8) diffusion extracellular to periplasm
   3-Hydroxy N-Desethylamiodarone (3-Hydroxy_MDEA) (M8) [extracellular space] <-> 3-Hydroxy N-Desethylamiodarone (3-Hydroxy_MDEA) (M8) [periplasm]

64. 3-Hydroxymorphinan O-Glucuronide diffusion extracellular to periplasm
   3-Hydroxymorphinan O-Glucuronide [extracellular space] <-> 3-Hydroxymorphinan O-Glucuronide [periplasm]

65. Glucuronate transport in via proton symport 3-Hydroxymorphinan O-Glucuronide, periplasmatic
   3-Hydroxymorphinan O-Glucuronide [periplasm] + proton [periplasm] -> 3-Hydroxymorphinan O-Glucuronide [cytosol] + proton [cytosol]

66. beta-glucuronidase reaction product export 3-Hydroxymorphinan, periplasmatic
   3-Hydroxymorphinan [cytosol] -> 3-Hydroxymorphinan [periplasm]

67. 3-Hydroxymorphinan diffusion extracellular to periplasm
   3-Hydroxymorphinan [extracellular space] <-> 3-Hydroxymorphinan [periplasm]

68. 4-Aminobutanoate diffusion extracellular to periplasm
   4-Aminobutanoate [extracellular space] <-> 4-Aminobutanoate [periplasm]

69. Transport of 4-Aminobutyrate  via Proton Symport, Reversible, periplasmatic
   4-Aminobutanoate [periplasm] + proton [periplasm] <-> 4-Aminobutanoate [cytosol] + proton [cytosol]

70. 4-Aminobenzoate diffusion extracellular to periplasm
   4-Aminobenzoate [extracellular space] <-> 4-Aminobenzoate [periplasm]

71. 4-Dehydroxytempol 1-O-Glucuronide diffusion extracellular to periplasm
   4-Dehydroxytempol 1-O-Glucuronide [extracellular space] <-> 4-Dehydroxytempol 1-O-Glucuronide [periplasm]

72. Glucuronate transport in via proton symport 4-Dehydroxytempol 1-O-Glucuronide, periplasmatic
   4-Dehydroxytempol 1-O-Glucuronide [periplasm] + proton [periplasm] -> 4-Dehydroxytempol 1-O-Glucuronide [cytosol] + proton [cytosol]

73. beta-glucuronidase reaction product export 4-Dehydroxytempol, periplasmatic
   4-Dehydroxytempol [cytosol] -> 4-Dehydroxytempol [periplasm]

74. 4-Dehydroxytempol diffusion extracellular to periplasm
   4-Dehydroxytempol [extracellular space] <-> 4-Dehydroxytempol [periplasm]

75. 4-OH-midazolam-glucuronide diffusion extracellular to periplasm
   4-OH-midazolam-glucuronide [extracellular space] <-> 4-OH-midazolam-glucuronide [periplasm]

76. Glucuronate transport in via proton symport 4-OH-midazolam-glucuronide, periplasmatic
   4-OH-midazolam-glucuronide [periplasm] + proton [periplasm] -> 4-OH-midazolam-glucuronide [cytosol] + proton [cytosol]

77. beta-glucuronidase reaction product export 4-OH-midazolam, periplasmatic
   4-OH-midazolam [cytosol] -> 4-OH-midazolam [periplasm]

78. 4-OH-midazolam diffusion extracellular to periplasm
   4-OH-midazolam [extracellular space] <-> 4-OH-midazolam [periplasm]

79. 4-Hydroxydiclofenac Glucuronide diffusion extracellular to periplasm
   4-Hydroxydiclofenac Glucuronide [extracellular space] <-> 4-Hydroxydiclofenac Glucuronide [periplasm]

80. Glucuronate transport in via proton symport 4-Hydroxydiclofenac Glucuronide, periplasmatic
   4-Hydroxydiclofenac Glucuronide [periplasm] + proton [periplasm] -> 4-Hydroxydiclofenac Glucuronide [cytosol] + proton [cytosol]

81. beta-glucuronidase reaction product export 4-Hydroxydiclofenac, periplasmatic
   4-Hydroxydiclofenac [cytosol] -> 4-Hydroxydiclofenac [periplasm]

82. 4-Hydroxydiclofenac diffusion extracellular to periplasm
   4-Hydroxydiclofenac [extracellular space] <-> 4-Hydroxydiclofenac [periplasm]

83. 4-Hydroxybenzyl Ketoprofen Glucuronide diffusion extracellular to periplasm
   4-Hydroxybenzyl Ketoprofen Glucuronide [extracellular space] <-> 4-Hydroxybenzyl Ketoprofen Glucuronide [periplasm]

84. Glucuronate transport in via proton symport 4-Hydroxybenzyl Ketoprofen Glucuronide, periplasmatic
   4-Hydroxybenzyl Ketoprofen Glucuronide [periplasm] + proton [periplasm] -> 4-Hydroxybenzyl Ketoprofen Glucuronide [cytosol] + proton [cytosol]

85. beta-glucuronidase reaction product export 4-Hydroxybenzyl Ketoprofen, periplasmatic
   4-Hydroxybenzyl Ketoprofen [cytosol] -> 4-Hydroxybenzyl Ketoprofen [periplasm]

86. 4-Hydroxybenzyl Ketoprofen diffusion extracellular to periplasm
   4-Hydroxybenzyl Ketoprofen [extracellular space] <-> 4-Hydroxybenzyl Ketoprofen [periplasm]

87. 4-Hydroxy Levamisole Glucuronide diffusion extracellular to periplasm
   4-Hydroxy Levamisole Glucuronide [extracellular space] <-> 4-Hydroxy Levamisole Glucuronide [periplasm]

88. Glucuronate transport in via proton symport 4-Hydroxy Levamisole Glucuronide, periplasmatic
   4-Hydroxy Levamisole Glucuronide [periplasm] + proton [periplasm] -> 4-Hydroxy Levamisole Glucuronide [cytosol] + proton [cytosol]

89. beta-glucuronidase reaction product export 4-Hydroxy Levamisole (M1), periplasmatic
   4-Hydroxy Levamisole (M1) [cytosol] -> 4-Hydroxy Levamisole (M1) [periplasm]

90. 4-Hydroxy Levamisole (M1) diffusion extracellular to periplasm
   4-Hydroxy Levamisole (M1) [extracellular space] <-> 4-Hydroxy Levamisole (M1) [periplasm]

91. 4-Hydroxymethamphetamine Glucuronide diffusion extracellular to periplasm
   4-Hydroxymethamphetamine Glucuronide [extracellular space] <-> 4-Hydroxymethamphetamine Glucuronide [periplasm]

92. Glucuronate transport in via proton symport 4-Hydroxymethamphetamine Glucuronide, periplasmatic
   4-Hydroxymethamphetamine Glucuronide [periplasm] + proton [periplasm] -> 4-Hydroxymethamphetamine Glucuronide [cytosol] + proton [cytosol]

93. beta-glucuronidase reaction product export 4-Hydroxymethamphetamine, periplasmatic
   4-Hydroxymethamphetamine [cytosol] -> 4-Hydroxymethamphetamine [periplasm]

94. 4-Hydroxymethamphetamine diffusion extracellular to periplasm
   4-Hydroxymethamphetamine [extracellular space] <-> 4-Hydroxymethamphetamine [periplasm]

95. 4-Hydroxypropranolol Glucuronide diffusion extracellular to periplasm
   4-Hydroxypropranolol Glucuronide [extracellular space] <-> 4-Hydroxypropranolol Glucuronide [periplasm]

96. Glucuronate transport in via proton symport 4-Hydroxypropranolol Glucuronide, periplasmatic
   4-Hydroxypropranolol Glucuronide [periplasm] + proton [periplasm] -> 4-Hydroxypropranolol Glucuronide [cytosol] + proton [cytosol]

97. beta-glucuronidase reaction product export 4-Hydroxypropanolol, periplasmatic
   4-Hydroxypropanolol [cytosol] -> 4-Hydroxypropanolol [periplasm]

98. 4-Hydroxypropanolol diffusion extracellular to periplasm
   4-Hydroxypropanolol [extracellular space] <-> 4-Hydroxypropanolol [periplasm]

99. 4-Hydroxy Triazolam Glucuronide diffusion extracellular to periplasm
   4-Hydroxy Triazolam Glucuronide [extracellular space] <-> 4-Hydroxy Triazolam Glucuronide [periplasm]

100. Glucuronate transport in via proton symport 4-Hydroxy Triazolam Glucuronide, periplasmatic
   4-Hydroxy Triazolam Glucuronide [periplasm] + proton [periplasm] -> 4-Hydroxy Triazolam Glucuronide [cytosol] + proton [cytosol]

101. beta-glucuronidase reaction product export 4-Hydroxytriazolam, periplasmatic
   4-Hydroxytriazolam [cytosol] -> 4-Hydroxytriazolam [periplasm]

102. 4-Hydroxytriazolam diffusion extracellular to periplasm
   4-Hydroxytriazolam [extracellular space] <-> 4-Hydroxytriazolam [periplasm]

103. 4-Hydroxyvoriconazole Glucuronide diffusion extracellular to periplasm
   4-Hydroxyvoriconazole Glucuronide [extracellular space] <-> 4-Hydroxyvoriconazole Glucuronide [periplasm]

104. Glucuronate transport in via proton symport 4-Hydroxyvoriconazole Glucuronide, periplasmatic
   4-Hydroxyvoriconazole Glucuronide [periplasm] + proton [periplasm] -> 4-Hydroxyvoriconazole Glucuronide [cytosol] + proton [cytosol]

105. beta-glucuronidase reaction product export 4-Hydroxyvoriconazole, periplasmatic
   4-Hydroxyvoriconazole [cytosol] -> 4-Hydroxyvoriconazole [periplasm]

106. 4-Hydroxyvoriconazole diffusion extracellular to periplasm
   4-Hydroxyvoriconazole [extracellular space] <-> 4-Hydroxyvoriconazole [periplasm]

107. 5-aminosalicylic acid (Mesalamine) diffusion extracellular to periplasm
   5-Aminosalicylic Acid (Mesalamine) [extracellular space] <-> 5-Aminosalicylic Acid (Mesalamine) [periplasm]

108. 5-aminosalicylic acid permease, periplasmatic
   5-Aminosalicylic Acid (Mesalamine) [periplasm] <-> 5-Aminosalicylic Acid (Mesalamine) [cytosol]

109. 5-Fluorouracil diffusion extracellular to periplasm
   5-Fluorouracil [extracellular space] <-> 5-Fluorouracil [periplasm]

110. 5-Fluorouracil transport via Faciliated Diffusion, periplasmatic
   5-Fluorouracil [periplasm] <-> 5-Fluorouracil [cytosol]

111. 5-hydroxy-fluvastatin-glucuronide diffusion extracellular to periplasm
   5-hydroxy-fluvastatin-glucuronide [extracellular space] <-> 5-hydroxy-fluvastatin-glucuronide [periplasm]

112. Glucuronate transport in via proton symport 5-hydroxy-fluvastatin-glucuronide, periplasmatic
   5-hydroxy-fluvastatin-glucuronide [periplasm] + proton [periplasm] -> 5-hydroxy-fluvastatin-glucuronide [cytosol] + proton [cytosol]

113. beta-glucuronidase reaction product export 5-hydroxy-fluvastatin, periplasmatic
   5-hydroxy-fluvastatin [cytosol] -> 5-hydroxy-fluvastatin [periplasm]

114. 5-hydroxy-fluvastatin diffusion extracellular to periplasm
   5-hydroxy-fluvastatin [extracellular space] <-> 5-hydroxy-fluvastatin [periplasm]

115. 5-Hydroxy-Sulfapyridine-O-Glucuronide diffusion extracellular to periplasm
   5-Hydroxy-Sulfapyridine-O-Glucuronide [extracellular space] <-> 5-Hydroxy-Sulfapyridine-O-Glucuronide [periplasm]

116. Glucuronate transport in via proton symport 5-Hydroxy-Sulfapyridine-O-Glucuronide, periplasmatic
   5-Hydroxy-Sulfapyridine-O-Glucuronide [periplasm] + proton [periplasm] -> 5-Hydroxy-Sulfapyridine-O-Glucuronide [cytosol] + proton [cytosol]

117. beta-glucuronidase reaction product export 5-Hydroxy-Sulfapyridine, periplasmatic
   5-Hydroxy-Sulfapyridine [cytosol] -> 5-Hydroxy-Sulfapyridine [periplasm]

118. 5-Hydroxy-Sulfapyridine diffusion extracellular to periplasm
   5-Hydroxy-Sulfapyridine [extracellular space] <-> 5-Hydroxy-Sulfapyridine [periplasm]

119. 6-beta-OH-gliclazide-glucuronide diffusion extracellular to periplasm
   6-beta-OH-gliclazide-glucuronide [extracellular space] <-> 6-beta-OH-gliclazide-glucuronide [periplasm]

120. Glucuronate transport in via proton symport 6-beta-OH-gliclazide-glucuronide, periplasmatic
   6-beta-OH-gliclazide-glucuronide [periplasm] + proton [periplasm] -> 6-beta-OH-gliclazide-glucuronide [cytosol] + proton [cytosol]

121. beta-glucuronidase reaction product export 6-beta-OH-gliclazide, periplasmatic
   6-beta-OH-gliclazide [cytosol] -> 6-beta-OH-gliclazide [periplasm]

122. 6-beta-OH-gliclazide diffusion extracellular to periplasm
   6-beta-OH-gliclazide [extracellular space] <-> 6-beta-OH-gliclazide [periplasm]

123. 6-hydroxy-fluvastatin-glucuronide diffusion extracellular to periplasm
   6-hydroxy-fluvastatin-glucuronide [extracellular space] <-> 6-hydroxy-fluvastatin-glucuronide [periplasm]

124. Glucuronate transport in via proton symport 6-hydroxy-fluvastatin-glucuronide, periplasmatic
   6-hydroxy-fluvastatin-glucuronide [periplasm] + proton [periplasm] -> 6-hydroxy-fluvastatin-glucuronide [cytosol] + proton [cytosol]

125. beta-glucuronidase reaction product export 6-hydroxy-fluvastatin, periplasmatic
   6-hydroxy-fluvastatin [cytosol] -> 6-hydroxy-fluvastatin [periplasm]

126. 6-hydroxy-fluvastatin diffusion extracellular to periplasm
   6-hydroxy-fluvastatin [extracellular space] <-> 6-hydroxy-fluvastatin [periplasm]

127. 7-Aminoclonazepam diffusion extracellular to periplasm
   7-Aminoclonazepam [extracellular space] <-> 7-Aminoclonazepam [periplasm]

128. 7-beta-OH-gliclazide-glucuronide diffusion extracellular to periplasm
   7-beta-OH-gliclazide-glucuronide [extracellular space] <-> 7-beta-OH-gliclazide-glucuronide [periplasm]

129. Glucuronate transport in via proton symport (in),7-beta-OH-gliclazide-glucuronide, periplasmatic
   7-beta-OH-gliclazide-glucuronide [periplasm] + proton [periplasm] -> 7-beta-OH-gliclazide-glucuronide [cytosol] + proton [cytosol]

130. beta-glucuronidase reaction product export,7-beta-OH-gliclazide, periplasmatic
   7-beta-OH-gliclazide [cytosol] -> 7-beta-OH-gliclazide [periplasm]

131. 7-beta-OH-gliclazide diffusion extracellular to periplasm
   7-beta-OH-gliclazide [extracellular space] <-> 7-beta-OH-gliclazide [periplasm]

132. 7-hydroxy-Efavirenz Glucuronide diffusion extracellular to periplasm
   7-hydroxy-Efavirenz Glucuronide [extracellular space] <-> 7-hydroxy-Efavirenz Glucuronide [periplasm]

133. Glucuronate transport in via proton symport 7-hydroxy-Efavirenz Glucuronide, periplasmatic
   7-hydroxy-Efavirenz Glucuronide [periplasm] + proton [periplasm] -> 7-hydroxy-Efavirenz Glucuronide [cytosol] + proton [cytosol]

134. beta-glucuronidase reaction product export 7-hydroxy-Efavirenz, periplasmatic
   7-hydroxy-Efavirenz [cytosol] -> 7-hydroxy-Efavirenz [periplasm]

135. 7-hydroxy-Efavirenz diffusion extracellular to periplasm
   7-hydroxy-Efavirenz [extracellular space] <-> 7-hydroxy-Efavirenz [periplasm]

136. 8,14-Dihydroxyefavirenz Glucuronide diffusion extracellular to periplasm
   8,14-Dihydroxyefavirenz Glucuronide [extracellular space] <-> 8,14-Dihydroxyefavirenz Glucuronide [periplasm]

137. Glucuronate transport in via proton symport 8 14-Dihydroxyefavirenz Glucuronide, periplasmatic
   8,14-Dihydroxyefavirenz Glucuronide [periplasm] + proton [periplasm] -> 8,14-Dihydroxyefavirenz Glucuronide [cytosol] + proton [cytosol]

138. beta-glucuronidase reaction product export 8 14-Dihydroxyefavirenz, periplasmatic
   8,14-Dihydroxyefavirenz [cytosol] -> 8,14-Dihydroxyefavirenz [periplasm]

139. 8,14-Dihydroxyefavirenz diffusion extracellular to periplasm
   8,14-Dihydroxyefavirenz [extracellular space] <-> 8,14-Dihydroxyefavirenz [periplasm]

140. 8-hydroxy-Efavirenz Glucuronide diffusion extracellular to periplasm
   8-hydroxy-Efavirenz Glucuronide [extracellular space] <-> 8-hydroxy-Efavirenz Glucuronide [periplasm]

141. Glucuronate transport in via proton symport 8-hydroxy-Efavirenz Glucuronide, periplasmatic
   8-hydroxy-Efavirenz Glucuronide [periplasm] + proton [periplasm] -> 8-hydroxy-Efavirenz Glucuronide [cytosol] + proton [cytosol]

142. beta-glucuronidase reaction product export 8-hydroxy-Efavirenz, periplasmatic
   8-hydroxy-Efavirenz [cytosol] -> 8-hydroxy-Efavirenz [periplasm]

143. 8-hydroxy-Efavirenz diffusion extracellular to periplasm
   8-hydroxy-Efavirenz [extracellular space] <-> 8-hydroxy-Efavirenz [periplasm]

144. N-Acetyl-5-Aminosalicylic Acid permease, periplasmatic
   N-Acetyl-5-Aminosalicylic Acid [cytosol] <-> N-Acetyl-5-Aminosalicylic Acid [periplasm]

145. N-Acetyl-5-Aminosalicylic Acid diffusion extracellular to periplasm
   N-Acetyl-5-Aminosalicylic Acid [extracellular space] <-> N-Acetyl-5-Aminosalicylic Acid [periplasm]

146. acetaldehyde diffusion extracellular to periplasm
   Acetaldehyde [extracellular space] <-> Acetaldehyde [periplasm]

147. Acetaldehyde Reversible Transport, periplasmatic
   Acetaldehyde [periplasm] <-> Acetaldehyde [cytosol]

148. N-acetyl-D-glucosamine diffusion extracellular to periplasm
   N-acetyl-D-glucosamine [extracellular space] <-> N-acetyl-D-glucosamine [periplasm]

149. N-acetylglucosamine transport via proton symport irreversible, periplasmatic
   N-acetyl-D-glucosamine [periplasm] + proton [periplasm] -> N-acetyl-D-glucosamine [cytosol] + proton [cytosol]

150. N-Acetyl-D-glucosamine transport via PEP:Pyr PTS, periplasmatic
   N-acetyl-D-glucosamine [periplasm] + Phosphoenolpyruvate [cytosol] -> N-acetyl-D-glucosamine 6-phosphate(2-) [cytosol] + Pyruvate [cytosol]

151. Transport of Pyruvate Reversible via Proton Symport, periplasmatic
   proton [periplasm] + Pyruvate [periplasm] <-> proton [cytosol] + Pyruvate [cytosol]

152. N-Acetylisoniazid permease, periplasmatic
   N-Acetylisoniazid [cytosol] <-> N-Acetylisoniazid [periplasm]

153. N-Acetylisoniazid diffusion extracellular to periplasm
   N-Acetylisoniazid [extracellular space] <-> N-Acetylisoniazid [periplasm]

154. Acetaminophen glucuronide diffusion extracellular to periplasm
   Acetaminophen glucuronide [extracellular space] <-> Acetaminophen glucuronide [periplasm]

155. Glucuronate transport in via proton symport Acetaminophen glucuronide, periplasmatic
   Acetaminophen glucuronide [periplasm] + proton [periplasm] -> Acetaminophen glucuronide [cytosol] + proton [cytosol]

156. Acetaminophen Glucuronide diffusion extracellular to periplasm
   Acetaminophen Glucuronide [extracellular space] <-> Acetaminophen Glucuronide [periplasm]

157. Glucuronate transport in via proton symport Acetaminophen Glucuronide, periplasmatic
   Acetaminophen Glucuronide [periplasm] + proton [periplasm] -> Acetaminophen Glucuronide [cytosol] + proton [cytosol]

158. beta-glucuronidase reaction product export Acetaminophen, periplasmatic
   acetaminophen/ paracetamol [cytosol] -> acetaminophen/ paracetamol [periplasm]

159. acetaminophen/ paracetamol diffusion extracellular to periplasm
   acetaminophen/ paracetamol [extracellular space] <-> acetaminophen/ paracetamol [periplasm]

160. N-acetylneuraminate diffusion extracellular to periplasm
   N-acetylneuraminate [extracellular space] <-> N-acetylneuraminate [periplasm]

161. N-acetylneuraminic acid uptake via ABC transporter, periplasmatic
   N-acetylneuraminate [periplasm] + ATP [cytosol] + Water [cytosol] -> N-acetylneuraminate [cytosol] + ADP [cytosol] + proton [cytosol] + hydrogenphosphate [cytosol]

162. Acetyl 4-Aminobenzoylglycine Glucuronide diffusion extracellular to periplasm
   Acetyl 4-Aminobenzoylglycine Glucuronide [extracellular space] <-> Acetyl 4-Aminobenzoylglycine Glucuronide [periplasm]

163. Glucuronate transport in via proton symport Acetyl 4-Aminobenzoylglycine Glucuronide, periplasmatic
   Acetyl 4-Aminobenzoylglycine Glucuronide [periplasm] + proton [periplasm] -> Acetyl 4-Aminobenzoylglycine Glucuronide [cytosol] + proton [cytosol]

164. beta-glucuronidase reaction product export Acetyl 4-Aminobenzoylglycine, periplasmatic
   Acetyl 4-Aminobenzoylglycine [cytosol] -> Acetyl 4-Aminobenzoylglycine [periplasm]

165. Acetyl 4-Aminobenzoylglycine diffusion extracellular to periplasm
   Acetyl 4-Aminobenzoylglycine [extracellular space] <-> Acetyl 4-Aminobenzoylglycine [periplasm]

166. acetate diffusion extracellular to periplasm
   Acetate [extracellular space] <-> Acetate [periplasm]

167. acetate transporter, periplasmatic
   Acetate [periplasm] <-> Acetate [cytosol]

168. Adenine diffusion extracellular to periplasm
   Adenine [extracellular space] <-> Adenine [periplasm]

169. Adenosine diffusion extracellular to periplasm
   Adenosine [extracellular space] <-> Adenosine [periplasm]

170. Adenosine Transport Cnt3, periplasmatic
   Adenosine [periplasm] + proton [periplasm] <-> Adenosine [cytosol] + proton [cytosol]

171. Adenosylcobalamin diffusion extracellular to periplasm
   Adenosylcobalamin [extracellular space] <-> Adenosylcobalamin [periplasm]

172. Adenosylcobalamin transport via ABC system, periplasmatic
   Adenosylcobalamin [periplasm] + ATP [cytosol] + Water [cytosol] -> Adenosylcobalamin [cytosol] + ADP [cytosol] + proton [cytosol] + hydrogenphosphate [cytosol]

173. Release of B12 by SIMPle Diffusion, periplasmatic
   Adenosylcobalamin [cytosol] -> Adenosylcobalamin [periplasm]

174. 2-Oxoglutarate diffusion extracellular to periplasm
   2-Oxoglutarate [extracellular space] <-> 2-Oxoglutarate [periplasm]

175. 2-oxoglutarate reversible transport via symport, periplasmatic
   2-Oxoglutarate [periplasm] + proton [periplasm] <-> 2-Oxoglutarate [cytosol] + proton [cytosol]

176. L-alanyl-L-aspartate diffusion extracellular to periplasm
   L-alanyl-L-aspartate [extracellular space] <-> L-alanyl-L-aspartate [periplasm]

177. L-alanyl-L-aspartate transport via ABC system, periplasmatic
   L-alanyl-L-aspartate [periplasm] + ATP [cytosol] + Water [cytosol] -> ADP [cytosol] + L-alanyl-L-aspartate [cytosol] + proton [cytosol] + hydrogenphosphate [cytosol]

178. L-alanyl-L-glutamine diffusion extracellular to periplasm
   L-alanyl-L-glutamine [extracellular space] <-> L-alanyl-L-glutamine [periplasm]

179. L-alanyl-L-glutamine transport via ABC system, periplasmatic
   L-alanyl-L-glutamine [periplasm] + ATP [cytosol] + Water [cytosol] -> ADP [cytosol] + L-alanyl-L-glutamine [cytosol] + proton [cytosol] + hydrogenphosphate [cytosol]

180. L-alanyl-L-glutamate diffusion extracellular to periplasm
   L-alanyl-L-glutamate [extracellular space] <-> L-alanyl-L-glutamate [periplasm]

181. L-alanyl-L-glutamate transport via ABC system, periplasmatic
   L-alanyl-L-glutamate [periplasm] + ATP [cytosol] + Water [cytosol] -> ADP [cytosol] + L-alanyl-L-glutamate [cytosol] + proton [cytosol] + hydrogenphosphate [cytosol]

182. L-alanylglycine diffusion extracellular to periplasm
   L-alanylglycine [extracellular space] <-> L-alanylglycine [periplasm]

183. L-alanylglycine transport via ABC system, periplasmatic
   L-alanylglycine [periplasm] + ATP [cytosol] + Water [cytosol] -> ADP [cytosol] + L-alanylglycine [cytosol] + proton [cytosol] + hydrogenphosphate [cytosol]

184. L-alanyl-L-histidine diffusion extracellular to periplasm
   L-alanyl-L-histidine [extracellular space] <-> L-alanyl-L-histidine [periplasm]

185. L-alanyl-L-histidine transport via ABC system, periplasmatic
   L-alanyl-L-histidine [periplasm] + ATP [cytosol] + Water [cytosol] -> ADP [cytosol] + L-alanyl-L-histidine [cytosol] + proton [cytosol] + hydrogenphosphate [cytosol]

186. L-alanyl-L-leucine diffusion extracellular to periplasm
   L-alanyl-L-leucine [extracellular space] <-> L-alanyl-L-leucine [periplasm]

187. L-alanyl-L-leucine transport via ABC system, periplasmatic
   L-alanyl-L-leucine [periplasm] + ATP [cytosol] + Water [cytosol] -> ADP [cytosol] + L-alanyl-L-leucine [cytosol] + proton [cytosol] + hydrogenphosphate [cytosol]

188. L-alanyl-L-threonine diffusion extracellular to periplasm
   L-alanyl-L-threonine [extracellular space] <-> L-alanyl-L-threonine [periplasm]

189. L-alanyl-L-threonine transport via ABC system, periplasmatic
   L-alanyl-L-threonine [periplasm] + ATP [cytosol] + Water [cytosol] -> ADP [cytosol] + L-alanyl-L-threonine [cytosol] + proton [cytosol] + hydrogenphosphate [cytosol]

190. D-alanine diffusion extracellular to periplasm
   D-alanine [extracellular space] <-> D-alanine [periplasm]

191. D-Alanine Transport via Proton Symport, periplasmatic
   D-alanine [periplasm] + proton [periplasm] <-> D-alanine [cytosol] + proton [cytosol]

192. L-alanine diffusion extracellular to periplasm
   L-alanine [extracellular space] <-> L-alanine [periplasm]

193. L-Alanine Reversible Transport via Proton Symport, periplasmatic
   L-alanine [periplasm] + proton [periplasm] <-> L-alanine [cytosol] + proton [cytosol]

194. 4-Hydroxyalprazolam Glucuronide diffusion extracellular to periplasm
   4-Hydroxyalprazolam Glucuronide [extracellular space] <-> 4-Hydroxyalprazolam Glucuronide [periplasm]

195. Glucuronate transport in via proton symport 4-Hydroxyalprazolam Glucuronide, periplasmatic
   4-Hydroxyalprazolam Glucuronide [periplasm] + proton [periplasm] -> 4-Hydroxyalprazolam Glucuronide [cytosol] + proton [cytosol]

196. beta-glucuronidase reaction product export 4-Hydroxyalprazolam, periplasmatic
   4-Hydroxyalprazolam [cytosol] -> 4-Hydroxyalprazolam [periplasm]

197. 4-Hydroxyalprazolam diffusion extracellular to periplasm
   4-Hydroxyalprazolam [extracellular space] <-> 4-Hydroxyalprazolam [periplasm]

198. Alpha-Hydroxyalprazolam Glucuronide diffusion extracellular to periplasm
   Alpha-Hydroxyalprazolam Glucuronide [extracellular space] <-> Alpha-Hydroxyalprazolam Glucuronide [periplasm]

199. Glucuronate transport in via proton symport Alpha-Hydroxyalprazolam Glucuronide, periplasmatic
   Alpha-Hydroxyalprazolam Glucuronide [periplasm] + proton [periplasm] -> Alpha-Hydroxyalprazolam Glucuronide [cytosol] + proton [cytosol]

200. beta-glucuronidase reaction product export Alpha-Hydroxyalprazolam, periplasmatic
   Alpha-Hydroxyalprazolam [cytosol] -> Alpha-Hydroxyalprazolam [periplasm]